Keratan sulfate degradation in Homo sapiens
Subsystem of blankName (saracardoso/Metabolic_Models), a genome-scale metabolic model of Homo sapiens. It holds 76 reactions and 13 genes.

reaction | equation | compartment | EC | gene rule | PMID
MAR07373 | H2O + keratan sulfate I → 6-deoxy-L-galactose + keratan sulfate I, degradation product 1 | extracellular | 3.2.1.51 | FUCA2 or FUCA1 | -
MAR07375 | H2O + keratan sulfate I → 6-deoxy-L-galactose + keratan sulfate I, degradation product 1 | lysosome | 3.2.1.51 | FUCA2 or FUCA1 | -
MAR07376 | H2O + keratan sulfate I, degradation product 1 → [protein]-L-asparagine + keratan sulfate I, degradation product 2 | lysosome | 3.5.1.26 | AGA | -
MAR07377 | H2O + keratan sulfate I, degradation product 2 → keratan sulfate I, degradation product 3 + N-acetylglucosamine | lysosome | 3.2.1.96 | ENGASE | -
MAR07378 | H2O + keratan sulfate I, degradation product 3 → keratan sulfate I, degradation product 4 + N-acetylneuraminate | lysosome | 3.1.6.4, 3.2.1.18, 3.2.1.23, 3.4.16.5 | CTSA and GALNS and GLB1 and NEU1 | -
MAR07379 | H2O + keratan sulfate I, degradation product 4 → H+ + keratan sulfate I, degradation product 5 + sulfate | lysosome | 3.1.6.4, 3.2.1.18, 3.2.1.23, 3.4.16.5 | CTSA and GALNS and GLB1 and NEU1 | -
MAR07380 | 2 H2O + keratan sulfate I, degradation product 5 → 2 galactose + keratan sulfate I, degradation product 6 | lysosome | 3.1.6.4, 3.2.1.18, 3.2.1.23, 3.4.16.5 | CTSA and GALNS and GLB1 and NEU1 | -
MAR07381 | H2O + keratan sulfate I, degradation product 6 → H+ + keratan sulfate I, degradation product 7 + sulfate | lysosome | 3.1.6.14 | GNS | -
MAR07383 | 2 H2O + keratan sulfate I, degradation product 7 → keratan sulfate I, degradation product 8 + 2 N-acetylglucosamine | lysosome | 3.2.1.52 | HEXB or HEXD or HEXA | -
MAR07384 | H2O + keratan sulfate I, degradation product 8 → galactose + keratan sulfate I, degradation product 9 | lysosome | 3.1.6.4, 3.2.1.18, 3.2.1.23, 3.4.16.5 | CTSA and GALNS and GLB1 and NEU1 | -
MAR07385 | H2O + keratan sulfate I, degradation product 9 → H+ + keratan sulfate I, degradation product 10 + sulfate | lysosome | 3.1.6.14 | GNS | -
MAR07386 | H2O + keratan sulfate I, degradation product 10 → keratan sulfate I, degradation product 11 + N-acetylglucosamine | lysosome | 3.2.1.52 | HEXB or HEXD or HEXA | -
MAR07388 | H2O + keratan sulfate I, degradation product 11 → galactose + keratan sulfate I, degradation product 12 | lysosome | 3.1.6.4, 3.2.1.18, 3.2.1.23, 3.4.16.5 | CTSA and GALNS and GLB1 and NEU1 | -
MAR07389 | H2O + keratan sulfate I, degradation product 12 → H+ + keratan sulfate I, degradation product 13 + sulfate | lysosome | 3.1.6.14 | GNS | -
MAR07390 | H2O + keratan sulfate I, degradation product 13 → keratan sulfate I, degradation product 14 + N-acetylglucosamine | lysosome | 3.2.1.52 | HEXB or HEXD or HEXA | -
MAR07392 | H2O + keratan sulfate I, degradation product 14 → galactose + keratan sulfate I, degradation product 15 | lysosome | 3.1.6.4, 3.2.1.18, 3.2.1.23, 3.4.16.5 | CTSA and GALNS and GLB1 and NEU1 | -
MAR07393 | H2O + keratan sulfate I, degradation product 15 → H+ + keratan sulfate I, degradation product 16 + sulfate | lysosome | 3.1.6.14 | GNS | -
MAR07394 | H2O + keratan sulfate I, degradation product 16 → keratan sulfate I, degradation product 17 + N-acetylglucosamine | lysosome | 3.2.1.52 | HEXB or HEXD or HEXA | -
MAR07396 | H2O + keratan sulfate I, degradation product 17 → galactose + keratan sulfate I, degradation product 18 | lysosome | 3.1.6.4, 3.2.1.18, 3.2.1.23, 3.4.16.5 | CTSA and GALNS and GLB1 and NEU1 | -
MAR07397 | H2O + keratan sulfate I, degradation product 18 → H+ + keratan sulfate I, degradation product 19 + sulfate | lysosome | 3.1.6.14 | GNS | -
MAR07399 | H2O + keratan sulfate I, degradation product 19 → keratan sulfate I, degradation product 20 + N-acetylglucosamine | lysosome | 3.2.1.52 | HEXB or HEXD or HEXA | -
MAR07400 | H2O + keratan sulfate I, degradation product 20 → galactose + keratan sulfate I, degradation product 21 | lysosome | 3.1.6.4, 3.2.1.18, 3.2.1.23, 3.4.16.5 | CTSA and GALNS and GLB1 and NEU1 | -
MAR07401 | H2O + keratan sulfate I, degradation product 21 → H+ + keratan sulfate I, degradation product 22 + sulfate | lysosome | 3.1.6.14 | GNS | -
MAR07402 | H2O + keratan sulfate I, degradation product 22 → keratan sulfate I, degradation product 23 + N-acetylglucosamine | lysosome | 3.2.1.52 | HEXB or HEXD or HEXA | -
MAR07404 | H2O + keratan sulfate I, degradation product 23 → galactose + keratan sulfate I, degradation product 24 | lysosome | 3.1.6.4, 3.2.1.18, 3.2.1.23, 3.4.16.5 | CTSA and GALNS and GLB1 and NEU1 | -
MAR07405 | H2O + keratan sulfate I, degradation product 24 → H+ + keratan sulfate I, degradation product 25 + sulfate | lysosome | 3.1.6.14 | GNS | -
MAR07406 | H2O + keratan sulfate I, degradation product 25 → keratan sulfate I, degradation product 26 + N-acetylglucosamine | lysosome | 3.2.1.52 | HEXB or HEXD or HEXA | -
MAR07408 | H2O + keratan sulfate I, degradation product 26 → galactose + keratan sulfate I, degradation product 27 | lysosome | 3.1.6.4, 3.2.1.18, 3.2.1.23, 3.4.16.5 | CTSA and GALNS and GLB1 and NEU1 | -
MAR07409 | H2O + keratan sulfate I, degradation product 27 → H+ + keratan sulfate I, degradation product 28 + sulfate | lysosome | 3.1.6.14 | GNS | -
MAR07410 | H2O + keratan sulfate I, degradation product 28 → keratan sulfate I, degradation product 29 + N-acetylglucosamine | lysosome | 3.2.1.52 | HEXB or HEXD or HEXA | -
MAR07412 | H2O + keratan sulfate I, degradation product 29 → galactose + keratan sulfate I, degradation product 30 | lysosome | 3.1.6.4, 3.2.1.18, 3.2.1.23, 3.4.16.5 | CTSA and GALNS and GLB1 and NEU1 | -
MAR07413 | H2O + keratan sulfate I, degradation product 30 → H+ + keratan sulfate I, degradation product 31 + sulfate | lysosome | 3.1.6.14 | GNS | -
MAR07414 | H2O + keratan sulfate I, degradation product 31 → keratan sulfate I, degradation product 32 + N-acetylglucosamine | lysosome | 3.2.1.52 | HEXB or HEXD or HEXA | -
MAR07416 | H2O + keratan sulfate I, degradation product 32 → galactose + keratan sulfate I, degradation product 33 | lysosome | 3.1.6.4, 3.2.1.18, 3.2.1.23, 3.4.16.5 | CTSA and GALNS and GLB1 and NEU1 | -
MAR07417 | H2O + keratan sulfate I, degradation product 33 → H+ + keratan sulfate I, degradation product 34 + sulfate | lysosome | 3.1.6.14 | GNS | -
MAR07419 | H2O + keratan sulfate I, degradation product 34 → keratan sulfate I, degradation product 35 + N-acetylglucosamine | lysosome | 3.2.1.52 | HEXB or HEXD or HEXA | -
MAR07420 | H2O + keratan sulfate I, degradation product 35 → galactose + keratan sulfate I, degradation product 36 | lysosome | 3.1.6.4, 3.2.1.18, 3.2.1.23, 3.4.16.5 | CTSA and GALNS and GLB1 and NEU1 | -
MAR07421 | H2O + keratan sulfate I, degradation product 36 → H+ + keratan sulfate I, degradation product 37 + sulfate | lysosome | 3.1.6.14 | GNS | -
MAR07422 | H2O + keratan sulfate I, degradation product 37 → keratan sulfate I, degradation product 38 + N-acetylglucosamine | lysosome | 3.2.1.52 | HEXB or HEXD or HEXA | -
MAR07424 | H2O + keratan sulfate I, degradation product 38 → galactose + keratan sulfate I, degradation product 39 | lysosome | 3.1.6.4, 3.2.1.18, 3.2.1.23, 3.4.16.5 | CTSA and GALNS and GLB1 and NEU1 | -
MAR07425 | H2O + keratan sulfate I, degradation product 39 → keratan sulfate I, degradation product 40 + N-acetylglucosamine | lysosome | 3.2.1.52 | HEXB or HEXD or HEXA | -
MAR07426 | H2O + keratan sulfate I, degradation product 40 → galactose + keratan sulfate I, degradation product 41 | lysosome | 3.1.6.4, 3.2.1.18, 3.2.1.23, 3.4.16.5 | CTSA and GALNS and GLB1 and NEU1 | -
MAR07427 | H2O + keratan sulfate I, degradation product 41 → (alpha-D-mannosyl)2-beta-D-mannosyl-N-acetylglucosamine + N-acetylglucosamine | lysosome | 3.2.1.52 | HEXB or HEXD or HEXA | -
MAR07423 | 2 H2O + keratan sulfate I, degradation product 36 → H+ + keratan sulfate I, degradation product 38 + N-acetylglucosamine + sulfate | lysosome | 3.2.1.52 | HEXB or HEXD or HEXA | -
MAR07418 | 2 H2O + keratan sulfate I, degradation product 33 → H+ + keratan sulfate I, degradation product 35 + N-acetylglucosamine + sulfate | lysosome | 3.2.1.52 | HEXB or HEXD or HEXA | -
MAR07415 | 2 H2O + keratan sulfate I, degradation product 30 → H+ + keratan sulfate I, degradation product 32 + N-acetylglucosamine + sulfate | lysosome | 3.2.1.52 | HEXB or HEXD or HEXA | -
MAR07411 | 2 H2O + keratan sulfate I, degradation product 27 → H+ + keratan sulfate I, degradation product 29 + N-acetylglucosamine + sulfate | lysosome | 3.2.1.52 | HEXB or HEXD or HEXA | -
MAR07407 | 2 H2O + keratan sulfate I, degradation product 24 → H+ + keratan sulfate I, degradation product 26 + N-acetylglucosamine + sulfate | lysosome | 3.2.1.52 | HEXB or HEXD or HEXA | -
MAR07403 | 2 H2O + keratan sulfate I, degradation product 21 → H+ + keratan sulfate I, degradation product 23 + N-acetylglucosamine + sulfate | lysosome | 3.2.1.52 | HEXB or HEXD or HEXA | -
MAR07398 | 2 H2O + keratan sulfate I, degradation product 18 → H+ + keratan sulfate I, degradation product 20 + N-acetylglucosamine + sulfate | lysosome | 3.2.1.52 | HEXB or HEXD or HEXA | -
MAR07395 | 2 H2O + keratan sulfate I, degradation product 15 → H+ + keratan sulfate I, degradation product 17 + N-acetylglucosamine + sulfate | lysosome | 3.2.1.52 | HEXB or HEXD or HEXA | -
MAR07391 | 2 H2O + keratan sulfate I, degradation product 12 → H+ + keratan sulfate I, degradation product 14 + N-acetylglucosamine + sulfate | lysosome | 3.2.1.52 | HEXB or HEXD or HEXA | -
MAR07387 | 2 H2O + keratan sulfate I, degradation product 9 → H+ + keratan sulfate I, degradation product 11 + N-acetylglucosamine + sulfate | lysosome | 3.2.1.52 | HEXB or HEXD or HEXA | -
MAR07382 | 3 H2O + keratan sulfate I, degradation product 6 → H+ + keratan sulfate I, degradation product 8 + 2 N-acetylglucosamine + sulfate | lysosome | 3.2.1.52 | HEXB or HEXD or HEXA | -
MAR07455 | H2O + keratan sulfate II (core 2-linked) → keratan sulfate II (core 2-linked), degradation product 1 + N-acetylneuraminate | lysosome | 3.1.6.4, 3.2.1.18, 3.2.1.23, 3.4.16.5 | CTSA and GALNS and GLB1 and NEU1 | -
MAR07456 | H2O + keratan sulfate II (core 2-linked), degradation product 1 → H+ + keratan sulfate II (core 2-linked), degradation product 2 + sulfate | lysosome | 3.1.6.4, 3.2.1.18, 3.2.1.23, 3.4.16.5 | CTSA and GALNS and GLB1 and NEU1 | -
MAR07457 | 2 H2O + keratan sulfate II (core 2-linked), degradation product 2 → 2 galactose + keratan sulfate II (core 2-linked), degradation product 3 | lysosome | 3.1.6.4, 3.2.1.18, 3.2.1.23, 3.4.16.5 | CTSA and GALNS and GLB1 and NEU1 | -
MAR07458 | H2O + keratan sulfate II (core 2-linked), degradation product 3 → H+ + keratan sulfate II (core 2-linked), degradation product 4 + sulfate | lysosome | 3.1.6.14 | GNS | -
MAR07460 | H2O + keratan sulfate II (core 2-linked), degradation product 4 → keratan sulfate II (core 2-linked), degradation product 5 + N-acetylglucosamine | lysosome | 3.2.1.52 | HEXB or HEXD or HEXA | -
MAR07461 | H2O + keratan sulfate II (core 2-linked), degradation product 5 → galactose + keratan sulfate II (core 2-linked), degradation product 6 | lysosome | 3.1.6.4, 3.2.1.18, 3.2.1.23, 3.4.16.5 | CTSA and GALNS and GLB1 and NEU1 | -
MAR07462 | 2 H2O + keratan sulfate II (core 2-linked), degradation product 6 → H+ + keratan sulfate II (core 2-linked), degradation product 8 + N-acetylglucosamine + sulfate | lysosome | 3.2.1.52 | HEXB or HEXD or HEXA | -
MAR07465 | H2O + keratan sulfate II (core 2-linked), degradation product 8 → galactose + keratan sulfate II (core 2-linked), degradation product 9 | lysosome | 3.1.6.4, 3.2.1.18, 3.2.1.23, 3.4.16.5 | CTSA and GALNS and GLB1 and NEU1 | -
MAR07466 | H2O + keratan sulfate II (core 2-linked), degradation product 9 → F1alpha + N-acetylglucosamine | lysosome | 3.2.1.52 | HEXB or HEXD or HEXA | -
MAR07467 | F1alpha + H2O → core 6 + galactose | lysosome | 3.1.6.4, 3.2.1.18, 3.2.1.23, 3.4.16.5 | CTSA and GALNS and GLB1 and NEU1 | -
MAR07468 | core 6 + H2O → N-acetylglucosamine + Tn-antigen | lysosome | - | - | -
MAR07469 | H+ + Tn-antigen + UDP → [protein]-L-serine + UDP-N-acetyl-D-galactosamine | lysosome | 3.2.1.49 | NAGA | -
MAR01524: N-Acetylgalactosaminidase, Alpha- | H+ + Tn-antigen + UDP → UDP-N-acetyl-D-galactosamine + Protein-Linked Serine Or Threonine Residue (O-Glycosylation Site) | lysosome | 3.2.1.49 | NAGA | 2174888, 2551294
MAR07463 | H2O + keratan sulfate II (core 2-linked), degradation product 6 → H+ + keratan sulfate II (core 2-linked), degradation product 7 + sulfate | lysosome | 3.1.6.14 | GNS | -
MAR07464 | H2O + keratan sulfate II (core 2-linked), degradation product 7 → keratan sulfate II (core 2-linked), degradation product 8 + N-acetylglucosamine | lysosome | 3.2.1.52 | HEXB or HEXD or HEXA | -
MAR07459 | 2 H2O + keratan sulfate II (core 2-linked), degradation product 3 → H+ + keratan sulfate II (core 2-linked), degradation product 5 + N-acetylglucosamine + sulfate | lysosome | 3.2.1.52 | HEXB or HEXD or HEXA | -
MAR07484 | H2O + keratan sulfate II (core 4-linked) → keratan sulfate II (core 4-linked), degradation product 1 + N-acetylneuraminate | lysosome | 3.1.6.4, 3.2.1.18, 3.2.1.23, 3.4.16.5 | CTSA and GALNS and GLB1 and NEU1 | -
MAR07485 | H2O + keratan sulfate II (core 4-linked), degradation product 1 → H+ + keratan sulfate II (core 4-linked), degradation product 2 + sulfate | lysosome | 3.1.6.4, 3.2.1.18, 3.2.1.23, 3.4.16.5 | CTSA and GALNS and GLB1 and NEU1 | -
MAR07486 | 2 H2O + keratan sulfate II (core 4-linked), degradation product 2 → 2 galactose + keratan sulfate II (core 4-linked), degradation product 3 | lysosome | 3.1.6.4, 3.2.1.18, 3.2.1.23, 3.4.16.5 | CTSA and GALNS and GLB1 and NEU1 | -
MAR07487 | H2O + keratan sulfate II (core 4-linked), degradation product 3 → H+ + keratan sulfate II (core 4-linked), degradation product 4 + sulfate | lysosome | 3.1.6.14 | GNS | -
MAR07489 | 2 H2O + keratan sulfate II (core 4-linked), degradation product 4 → keratan sulfate II (core 2-linked), degradation product 5 + 2 N-acetylglucosamine | lysosome | 3.2.1.52 | HEXB or HEXD or HEXA | -
MAR07488 | 3 H2O + keratan sulfate II (core 4-linked), degradation product 3 → H+ + keratan sulfate II (core 2-linked), degradation product 5 + 2 N-acetylglucosamine + sulfate | lysosome | 3.2.1.52 | HEXB or HEXD or HEXA | -